lane122s000527_megahit (franciscozorrilla/soil_auxo): Fatty Acid Degradation
Organism: an organism or community that the file does not name
4 reactions and 2 genes.
The model file names no subsystems; reactions are grouped by the subsystem or pathway that their identifiers have in BiGG, VMH, KEGG or MetaCyc, so a group may be only a fragment of its pathway.

1. Acyl-CoA dehydrogenase (butanoyl-CoA), EC 1.3.1.44, 1.3.1.9, 1.3.99.2
   Crotonoyl-CoA + H+ + NADH → Butanoyl-CoA + NAD+  (cytosol)
   Genes: k141_34_flag_1_multi_208_0000_len_261654_221

2. Acyl-CoA dehydrogenase (hexanoyl-CoA), EC 1.3.1.44
   H+ + Trans-Hex-2-enoyl-CoA + NADH ⇌ Hexanoyl-CoA (n-C6:0CoA) + NAD+  (cytosol)
   Genes: k141_34_flag_1_multi_208_0000_len_261654_221 or k141_53_flag_1_multi_200_0000_len_127616_2

3. Acyl-CoA dehydrogenase (octanoyl-CoA), EC 1.3.99.3
   NAD+ + Octanoyl-CoA (n-C8:0CoA) ⇌ H+ + NADH + Trans-Oct-2-enoyl-CoA  (cytosol)
   Genes: k141_34_flag_1_multi_208_0000_len_261654_221 or k141_53_flag_1_multi_200_0000_len_127616_2

4. Acyl-CoA dehydrogenase (tetradecanoyl-CoA), EC 1.3.99.3
   NAD+ + Tetradecanoyl-CoA (n-C14:0CoA) ⇌ H+ + NADH + Trans-Tetradec-2-enoyl-CoA  (cytosol)
   Genes: k141_34_flag_1_multi_208_0000_len_261654_221 or k141_53_flag_1_multi_200_0000_len_127616_2

Genes: k141_34_flag_1_multi_208_0000_len_261654_221, k141_53_flag_1_multi_200_0000_len_127616_2